epoxysqualene biosynthesis in Caenorhabditis elegans
Subsystem of kaleta_new (LewisLabUCSD/celegans_reconciliation), a genome-scale metabolic model of Caenorhabditis elegans. It holds 3 reactions.

reaction | equation | compartment | EC | gene rule | PMID
Farnesyl-diphosphate farnesyltransferase | 2 Farnesyl diphosphate => presqualene diphosphate + Diphosphate | cytosol | 2.5.1.21 | - | -
squalene synthase | presqualene diphosphate + H+ + NADPH => squalene + Diphosphate + NADP+ | cytosol | 2.5.1.21 | - | -
RXN909 31 c | squalene + H+ + NADPH + O2 => H2O + (S)-2,3-epoxysqualene + NADP+ | cytosol | 1.14.99.7 | - | -